O-glycan degradation in Helicobacter pylori Hp H 23
Subsystem of AGORA2 Helicobacter pylori Hp H 23, a genome-scale metabolic model of Helicobacter pylori Hp H 23, version 2.01. It holds 4 reactions and 1 gene.
Reactions are grouped by the subsystem they have in other AGORA2 strains.

reaction | equation | compartment | EC | gene rule | PMID
GD1BS: GD1b synthase | CMP-N-acetyl-beta-neuraminate(2-) + ganglioside GM1 <=> CMP + GD1b + H+ | cytoplasm | - | AYS70_RS04220 | -
GD2S: GD2 synthase | N-Acetyl-D-galactosaminyl-1,4-beta-N-acetylneuraminyl-2,3-alpha-D- galactosyl-1,4-beta-D-glucosylceramide + CMP-N-acetyl-beta-neuraminate(2-) <=> CMP + GD2 + H+ | cytoplasm | - | AYS70_RS04220 | -
GQ1S: GQ1 synthase | CMP-N-acetyl-beta-neuraminate(2-) + GT1a <=> CMP + GQ1 + H+ | cytoplasm | - | AYS70_RS04220 | -
GT1BS: GT1b synthase | CMP-N-acetyl-beta-neuraminate(2-) + N-acetylneuraminosyl-D-galactosyl-N-acetyl-D-galactosaminyl-(N-acetylneuraminosyl)-D-galactosyl-D-glucosylceramide dianion <=> CMP + GT1b + H+ | cytoplasm | - | AYS70_RS04220 | -